# Sulfur cycle - Bufo bufo (common toad)
KEGG pathway bbuf01320
Organism: Bufo bufo (common toad) (Eukaryotes > Animals > Amphibians > Anura)
The steps and any description are KEGG's general ones. This genome's genes are matched to them by orthology.
Class: Pathway map

## Reactions
- Sulfate => Adenylyl sulfate. ATP + Sulfate <=> Diphosphate + Adenylyl sulfate (R00529, EC 2.7.7.4). Catalysed by 3'-phosphoadenosine 5'-phosphosulfate synthase: PAPSS1 (120989882), PAPSS2 (121004942).
- Adenylyl sulfate => 3'-Phosphoadenylyl sulfate. ATP + Adenylyl sulfate <=> ADP + 3'-Phosphoadenylyl sulfate (R00509, EC 2.7.1.25). Catalysed by 3'-phosphoadenosine 5'-phosphosulfate synthase: PAPSS1, PAPSS2.
